Organism: Homo sapiens
Category: Metabolite Pathway / Metabolic

Description
A triglyceride (TG, triacylglycerol, TAG, or triacylglyceride) is an ester derived from glycerol and three fatty acids. Triglycerides are the main constituents of body fat in humans and other animals, as well as vegetable fat. They are also present in the blood to enable the bidirectional transference of adipose fat and blood glucose from the liver, and are a major component of human skin oils. (Wikipedia) De novo biosynthesis of triglycerides is also known as the phosphatidic acid pathway, and it is mainly associated with the liver and adipose tissue. All membrane-localized enzymes are coloured dark green in the image. First, dihydroxyacetone phosphate (or glycerone phosphate) from glycolysis is used by the cytosolic enzyme glycerol-3-phosphate dehydrogenase [NAD(+)] to synthesize sn-glycerol 3-phosphate. Second, the mitochondrial outer membrane enzyme glycerol-3-phosphate acyltransferase esterifies an acyl-group to the sn-1 position of sn-glycerol 3-phosphate to form 1-acyl-sn-glycerol 3-phosphate (lysophosphatidic acid or LPA). The next three steps are localized to the endoplasmic reticulum membrane. The enzyme 1-acyl-sn-glycerol-3-phosphate acyltransferase converts LPA into phosphatidic acid (1,2-diacyl-sn-glycerol 3-phosphate) by esterifying an acyl-group to the sn-2 position of the glycerol backbone. Next, magnesium-dependent phosphatidate phosphatase catalyzes the conversion of phosphatidic acid into diacylglycerol. Last, the enzyme diacylglycerol O-acyltransferase synthesizes triacylglycerol from diacylglycerol and a fatty acyl-CoA.

Reactions and transport
1. NADH + Dihydroxyacetone phosphate + Hydrogen Ion => NAD + Glycerol 3-phosphate; enzyme: Glycerol-3-phosphate dehydrogenase [NAD(+)], cytoplasmic (GPD1)
2. Oleoyl-CoA + Glycerol 3-phosphate => Coenzyme A + LPA(18:1(9Z)/0:0); enzyme: Glycerol-3-phosphate acyltransferase 1, mitochondrial (GPAM)
3. Nervonoyl-CoA + LPA(18:1(9Z)/0:0) => Coenzyme A + PA(18:1(9Z)/24:1(15Z)); enzyme: 1-acyl-sn-glycerol-3-phosphate acyltransferase alpha (AGPAT1)
4. PA(18:1(9Z)/24:1(15Z)) + Water => Phosphate + DG(18:1(9Z)/24:1(15Z)/0:0); enzyme: Phosphatidate phosphatase LPIN1 (LPIN1)
5. Docosadienoyl-CoA + DG(18:1(9Z)/24:1(15Z)/0:0) => Coenzyme A + TG(18:1(9Z)/24:1(15Z)/22:2(13Z,16Z)); enzyme: Diacylglycerol O-acyltransferase 1 (DGAT1)

Linked pathways
Glycolysis via Dihydroxyacetone phosphate

Proteins
Glycerol-3-phosphate acyltransferase 1, mitochondrial (GPAM, Q9HCL2); Glycerol-3-phosphate dehydrogenase [NAD(+)], cytoplasmic (GPD1, P21695); 1-acyl-sn-glycerol-3-phosphate acyltransferase alpha (AGPAT1, Q99943); Diacylglycerol O-acyltransferase 1 (DGAT1, O75907); Phosphatidate phosphatase LPIN1 (LPIN1, Q14693)

Metabolites
Coenzyme A; DG(18:1(9Z)/24:1(15Z)/0:0); Dihydroxyacetone phosphate; Docosadienoyl-CoA; Glycerol 3-phosphate; Hydrogen Ion; LPA(18:1(9Z)/0:0); NAD; NADH; Nervonoyl-CoA; Oleoyl-CoA; PA(18:1(9Z)/24:1(15Z)); Phosphate; TG(18:1(9Z)/24:1(15Z)/22:2(13Z,16Z)); Water

References
PMID 18238778, PMID 21873652, PMID 16214399, PMID 8944226, PMID 24549054, PMID 7772607, PMID 14702039, PMID 17974005

Pathway: De Novo Triacylglycerol Biosynthesis TG(18:1(9Z)/24:1(15Z)/22:2(13Z,16Z)) (SMP0022357, PW023232)